One subsystem of 33034.0 (lanl/friendlyNets), a genome-scale metabolic model of Anaerococcus prevotii: 5 reactions and 5 genes.
The model file names no subsystems; reactions are grouped by the subsystem or pathway that their identifiers have in BiGG, VMH, KEGG or MetaCyc, so a group may be only a fragment of its pathway.

reaction | equation | compartment | EC | gene rule | PMID
(S)-lactaldehyde:NAD+ oxidoreductase | L-Lactaldehyde + H2O + NAD <=> NADH + 2 H+ + L-Lactate | cytosol | 1.2.1.-, 1.2.1.21, 1.2.1.22 | SUU94943.1 | -
Acetyl phosphate phosphohydrolase | H2O + Acetylphosphate => Phosphate + Acetate + H+ | cytosol | 3.6.1.7 | SUU94687.1 | -
(S)-Malate:NADP+ oxidoreductase(oxaloacetate-decarboxylating) | NADP + L-Malate => NADPH + CO2 + Pyruvate | cytosol | 1.1.1.40 | SUU93835.1 | -
ATP:pyruvate,phosphate phosphotransferase | ATP + Phosphate + Pyruvate => PPi + AMP + Phosphoenolpyruvate + 2 H+ | cytosol | 2.7.9.1 | SUU94942.1 | -
(R)-S-Lactoylglutathione methylglyoxal-lyase (isomerizing) | (R)-S-Lactoylglutathione <=> 2-Oxopropanal + GSH | cytosol | 4.4.1.5 | SUU93972.1 | -

Subsystem: Pyruvate metabolism